Pathway: Biosynthesis of various other secondary metabolites - Serratia marcescens SM39
KEGG pathway smar00997
Organism: Serratia marcescens SM39 (Prokaryotes > Bacteria > Enterobacteria > Serratia)
Derived from the reference map by orthology, which does not show that the pathway is active here.
Class: Metabolism > Biosynthesis of other secondary metabolites

[Paerucumarin biosynthesis, tyrosine => paerucumarin (module M01068, partly present)]
1) L-Tyrosine => (2S)-3-(4-Hydroxyphenyl)-2-isocyanopropanoate. L-Tyrosine + D-Ribulose 5-phosphate <=> (2S)-3-(4-Hydroxyphenyl)-2-isocyanopropanoate + Hydroxyacetone + Formaldehyde + Orthophosphate + H2O (R12150, EC 4.1.99.24). Catalysed by L-tyrosine isonitrile synthase: pvcA (SM39_0023).
2) (2S)-3-(4-Hydroxyphenyl)-2-isocyanopropanoate => (2E)-3-(4-Hydroxyphenyl)-2-isocyanoprop-2-enoate. (2S)-3-(4-Hydroxyphenyl)-2-isocyanopropanoate + 2-Oxoglutarate + Oxygen <=> (2E)-3-(4-Hydroxyphenyl)-2-isocyanoprop-2-enoate + Succinate + CO2 + H2O (R12081, EC 1.14.20.9). Catalysed by L-tyrosine isonitrile desaturase/decarboxylase: pvcB (SM39_0024).
3) (2E)-3-(4-Hydroxyphenyl)-2-isocyanoprop-2-enoate => Paerucumarin. Reaction R12884. No gene is listed for this step.

[Further reactions]
L-Lysine => N6-Hydroxy-L-lysine. L-Lysine + Oxygen + NADPH + H+ <=> N6-Hydroxy-L-lysine + NADP+ + H2O (R00448, EC 1.14.13.59). Catalysed by lysine N6-hydroxylase: SM39_3651, iucD (SM39_4454).
